# Vitamin B6 metabolism - Plantactinospora sp. KBS50
KEGG pathway plk00750
Organism: Plantactinospora sp. KBS50 (Prokaryotes > Bacteria > Actinomycetota > Plantactinospora)
Derived from the reference map by orthology, which does not show that the pathway is active here.
Class: Metabolism > Metabolism of cofactors and vitamins

Reactions:
- 2-Oxo-3-hydroxy-4-phosphobutanoate <=> O-Phospho-4-hydroxy-L-threonine. O-Phospho-4-hydroxy-L-threonine + 2-Oxoglutarate <=> 2-Oxo-3-hydroxy-4-phosphobutanoate + L-Glutamate (R05085, EC 2.6.1.52). Catalysed by phosphoserine aminotransferase: CIK06_02745.
- Pyridoxine phosphate => Pyridoxal phosphate. Pyridoxine phosphate + Oxygen <=> Hydrogen peroxide + Pyridoxal phosphate (R00278, EC 1.4.3.5). Catalysed by pyridoxamine 5'-phosphate oxidase: pdxH (CIK06_02755), pdxH (CIK06_05555).
- D-Ribose 5-phosphate + D-Glyceraldehyde 3-phosphate + L-Glutamine => Pyridoxal phosphate. D-Ribose 5-phosphate + D-Glyceraldehyde 3-phosphate + L-Glutamine <=> Pyridoxal phosphate + L-Glutamate + 3 H2O + Orthophosphate (R10089, EC 4.3.3.6). Catalysed by pyridoxal 5'-phosphate synthase pdxS subunit: CIK06_11260; pyridoxal 5'-phosphate synthase pdxT subunit: CIK06_11265.
- O-Phospho-4-hydroxy-L-threonine => 4-Hydroxy-L-threonine. O-Phospho-4-hydroxy-L-threonine + H2O <=> 4-Hydroxy-L-threonine + Orthophosphate (R05086, EC 4.2.3.1). Catalysed by threonine synthase: CIK06_23345, CIK06_26585.
- Pyridoxine <=> Pyridoxal. Pyridoxine + NADP+ <=> Pyridoxal + NADPH + H+ (R01708, EC 1.1.1.65). Catalysed by pyridoxine 4-dehydrogenase: CIK06_19105.
- Pyridoxine <=> Pyridoxal. Pyridoxine + Oxygen <=> Pyridoxal + Hydrogen peroxide (R01711, EC 1.4.3.5). Catalysed by pyridoxamine 5'-phosphate oxidase: pdxH.
- Pyridoxamine phosphate => Pyridoxal phosphate. Pyridoxamine phosphate + H2O + Oxygen <=> Pyridoxal phosphate + Ammonia + Hydrogen peroxide (R00277, EC 1.4.3.5). Catalysed by pyridoxamine 5'-phosphate oxidase: pdxH.
- Pyridoxamine <=> Pyridoxal. Pyridoxamine + H2O + Oxygen <=> Pyridoxal + Ammonia + Hydrogen peroxide (R01710, EC 1.4.3.5). Catalysed by pyridoxamine 5'-phosphate oxidase: pdxH.

Modules complete in this genome:
- Pyridoxal phosphate biosynthesis, R5P + glyceraldehyde-3P + glutamine => pyridoxal-P (M00916)
